Organism: Mus musculus
Category: Metabolite Pathway / Metabolic
Propagated by homology from PW015936

## Description
Phosphatidylethanolamines (PE) are a class of phospholipids that incorporate a phosphoric acid headgroup into a diacylglycerol backbone. They are the second most abundant phospholipid in eukaryotic cell membranes, and contrary to phosphatidylcholine, it is concentrated with phosphatidylserine in the cell membrane's inner leaflet. In the visualization, all enzymes that are dark green in colour are membrane-localized. The first pathway synthesizes phosphatidylethanolamine from ethanolamine via the Kennedy pathway. First, the cytosol-localized enzyme choline/ethanolamine kinase catalyzes the conversion of choline into phosphocholine. Second, choline-phosphate cytidylyltransferase, localized to the endoplasmic reticulum membrane, catalyzes the conversion of phosphocholine to CDP-choline. Last, choline/ethanolaminephosphotransferase catalyzes phosphatidylcholine biosynthesis from CDP-choline. It requires either magnesium or manganese ions as cofactors. Phosphatidylethanolamine is also synthesized from phosphatidylserine at the mitochondrial inner membrane by phosphatidylserine decarboxylase. Phosphatidylserine, itself, is synthesized using a base-exchange reaction with phosphatidylcholine. This reaction is catalyzed by phosphatidylserine synthase which is located in the endoplasmic reticulum membrane.

## Steps
1. L-Serine + PC(14:0/18:2(9Z,12Z)) => PS(14:0/18:2(9Z,12Z)) + Choline; enzyme: Phosphatidylserine synthase 1 (Ptdss1); EC 2.7.8.-
2. Transport: PS(14:0/18:2(9Z,12Z)) [Endoplasmic Reticulum Membrane] => PS(14:0/18:2(9Z,12Z)) [Mitochondrial Inner Membrane]
3. PS(14:0/18:2(9Z,12Z)) => Carbon dioxide + PE(14:0/18:2(9Z,12Z)); enzyme: Phosphatidylserine decarboxylase proenzyme, mitochondrial (Pisd)
4. Transport: PE(14:0/18:2(9Z,12Z)) [Endoplasmic Reticulum Membrane] => PE(14:0/18:2(9Z,12Z)) [Mitochondrial Inner Membrane]
5. Ethanolamine + Adenosine triphosphate => Adenosine diphosphate + Hydrogen Ion + O-Phosphoethanolamine; enzyme: Choline kinase alpha (Chka); EC 2.7.1.82
6. Cytidine triphosphate + O-Phosphoethanolamine => CDP-Ethanolamine + Pyrophosphate; enzyme: Ethanolamine-phosphate cytidylyltransferase (Pcyt2); EC 2.7.7.14
7. CDP-Ethanolamine + DG(14:0/18:2(9Z,12Z)/0:0) => Cytidine monophosphate + PE(14:0/18:2(9Z,12Z)); enzyme: Choline/ethanolaminephosphotransferase 1 (Cept1)

## Linked pathways
Phosphatidylcholine Biosynthesis via PC(14:0/18:2(9Z,12Z))

## Proteins
Phosphatidylserine synthase 1 (Ptdss1, Q99LH2); Ethanolamine-phosphate cytidylyltransferase (Pcyt2, Q922E4); Choline kinase alpha (Chka, O54804); Choline/ethanolaminephosphotransferase 1 (Cept1, Q8BGS7); Phosphatidylserine decarboxylase proenzyme, mitochondrial (Pisd, Q8BSF4)

## Metabolites
Adenosine diphosphate; Adenosine triphosphate; CDP-Ethanolamine; Carbon dioxide; Choline; Cytidine monophosphate; Cytidine triphosphate; DG(14:0/18:2(9Z,12Z)/0:0); Ethanolamine; Hydrogen Ion; L-Serine; O-Phosphoethanolamine; PC(14:0/18:2(9Z,12Z)); PE(14:0/18:2(9Z,12Z)); PS(14:0/18:2(9Z,12Z)); Pyrophosphate

## References
PMID 19468303, PMID 15489334, PMID 15161093, PMID 21183079, PMID 10432300, PMID 16141072, PMID 6862014

Pathway: Phosphatidylethanolamine Biosynthesis PE(14:0/18:2(9Z,12Z)) (SMP0071291, PW072307)